Pathway: Metabolic pathways - Dyella kyungheensis (part 2 of 4)
KEGG pathway dky01100
Organism: Dyella kyungheensis (Prokaryotes > Bacteria > other Gammaproteobacteria > Dyella)
Projected from a reference pathway through KEGG orthologs, so not all of it need apply to this organism.
Only part of this genome's gene assignments is listed here.

## Shikimate pathway, phosphoenolpyruvate + erythrose-4P => chorismate (module M00022, complete in this genome)
2) 2-Dehydro-3-deoxy-D-arabino-heptonate 7-phosphate <=> 3-Dehydroquinate. 2-Dehydro-3-deoxy-D-arabino-heptonate 7-phosphate <=> 3-Dehydroquinate + Orthophosphate (R03083, EC 4.2.3.4). Catalysed by 3-dehydroquinate synthase: aroB (ACN9MB_05010).
3) 3-Dehydroquinate <=> 3-Dehydroshikimate. Reaction R03084.
4) 3-Dehydroshikimate <=> Shikimate. Reaction R02413.
5) Shikimate <=> Shikimate 3-phosphate. Reaction R02412.
6) Shikimate 3-phosphate <=> 5-O-(1-Carboxyvinyl)-3-phosphoshikimate. Phosphoenolpyruvate + Shikimate 3-phosphate <=> Orthophosphate + 5-O-(1-Carboxyvinyl)-3-phosphoshikimate (R03460, EC 2.5.1.19). Catalysed by 3-phosphoshikimate 1-carboxyvinyltransferase: aroA (ACN9MB_11910).
7) 5-O-(1-Carboxyvinyl)-3-phosphoshikimate <=> Chorismate. 5-O-(1-Carboxyvinyl)-3-phosphoshikimate <=> Chorismate + Orthophosphate (R01714, EC 4.2.3.5). Catalysed by chorismate synthase: aroC (ACN9MB_08190).

## Pentose phosphate pathway, non-oxidative phase, fructose-6P => ribose-5P (module M00007, complete in this genome)
1) D-Fructose 6-phosphate + D-Glyceraldehyde 3-phosphate <=> D-Erythrose 4-phosphate + D-Xylulose 5-phosphate (R01067, EC 2.2.1.1). Catalysed by transketolase: tkt (ACN9MB_04065), tkt (ACN9MB_06920).
2) D-Erythrose 4-phosphate + D-Fructose 6-phosphate <=> Sedoheptulose 7-phosphate + D-Glyceraldehyde 3-phosphate. Sedoheptulose 7-phosphate + D-Glyceraldehyde 3-phosphate <=> D-Erythrose 4-phosphate + D-Fructose 6-phosphate (R08575, EC 2.2.1.2). Catalysed by transaldolase: tal (ACN9MB_03600).
3) Sedoheptulose 7-phosphate + D-Glyceraldehyde 3-phosphate <=> D-Ribose 5-phosphate + D-Xylulose 5-phosphate (R01641, EC 2.2.1.1). Catalysed by transketolase: tkt.
4) D-Xylulose 5-phosphate <=> D-Ribulose 5-phosphate. Reaction R01529.
5) D-Ribulose 5-phosphate <=> D-Ribose 5-phosphate. D-Ribose 5-phosphate <=> D-Ribulose 5-phosphate (R01056, EC 5.3.1.6). Catalysed by ribose 5-phosphate isomerase A: rpiA (ACN9MB_19440).

## Lipoic acid biosynthesis, plants and bacteria, octanoyl-ACP => dihydrolipoyl-E2/H (module M00881, complete in this genome)
1) Octanoyl-[acp] <=> [Lipoyl-carrier protein E2]-N6-octanoyl-L-lysine. Octanoyl-[acp] + Lipoyl-carrier protein E2 <=> [Lipoyl-carrier protein E2]-N6-octanoyl-L-lysine + Acyl-carrier protein (R12427, EC 2.3.1.181). Catalysed by lipoyl(octanoyl) transferase: lipB (ACN9MB_03325).
2) [Lipoyl-carrier protein E2]-N6-octanoyl-L-lysine <=> Enzyme N6-(dihydrolipoyl)lysine. [Lipoyl-carrier protein E2]-N6-octanoyl-L-lysine + [Fe-S] cluster scaffold protein carrying a [4Fe-4S]2+ cluster + 2 S-Adenosyl-L-methionine + 2 Reduced [2Fe-2S] ferredoxin + 8 H+ <=> Enzyme N6-(dihydrolipoyl)lysine + [Fe-S] cluster scaffold protein + 2 Hydrogen sulfide + 4 Fe2+ + 2 L-Methionine + 2 5'-Deoxyadenosine + 2 Oxidized [2Fe-2S] ferredoxin (R12423, EC 2.8.1.8). Catalysed by lipoyl synthase: lipA (ACN9MB_03330).
3) From the substrate of step 1: Octanoyl-[acp] <=> [Glycine cleavage system H]-N6-octanoyl-L-lysine. Octanoyl-[acp] + Glycine cleavage system H <=> [Glycine cleavage system H]-N6-octanoyl-L-lysine + Acyl-carrier protein (R12428, EC 2.3.1.181). Catalysed by lipoyl(octanoyl) transferase: lipB.
4) [Glycine cleavage system H]-N6-octanoyl-L-lysine <=> Dihydrolipoylprotein. [Glycine cleavage system H]-N6-octanoyl-L-lysine + [Fe-S] cluster scaffold protein carrying a [4Fe-4S]2+ cluster + 2 S-Adenosyl-L-methionine + 2 Reduced [2Fe-2S] ferredoxin + 8 H+ <=> Dihydrolipoylprotein + [Fe-S] cluster scaffold protein + 2 Hydrogen sulfide + 4 Fe2+ + 2 L-Methionine + 2 5'-Deoxyadenosine + 2 Oxidized [2Fe-2S] ferredoxin (R12424, EC 2.8.1.8). Catalysed by lipoyl synthase: lipA.

## Pyrimidine deoxyribonucleotide biosynthesis, UDP => dTTP (module M00938, complete in this genome)
1) UDP <=> dUDP. Reaction R02018.
2) dUDP <=> dUTP. ATP + dUDP <=> ADP + dUTP (R02331, EC 2.7.4.6). Catalysed by nucleoside-diphosphate kinase: ndk.
3) dUTP <=> dUMP. dUTP + H2O <=> dUMP + Diphosphate (R02100, EC 3.6.1.23). Catalysed by dUTP diphosphatase: dut (ACN9MB_00485).
4) dUMP <=> dTMP. Reaction R02101 or R06613.
5) dTMP <=> dTDP. ATP + dTMP <=> ADP + dTDP (R02094, EC 2.7.4.9). Catalysed by dTMP kinase: tmk (ACN9MB_07815).
6) dTDP <=> dTTP. ATP + dTDP <=> ADP + dTTP (R02093, EC 2.7.4.6). Catalysed by nucleoside-diphosphate kinase: ndk.

## Tryptophan biosynthesis, chorismate => tryptophan (module M00023, complete in this genome)
1) Chorismate <=> Anthranilate. Chorismate + Ammonia <=> Anthranilate + Pyruvate + H2O (R00985, EC 4.1.3.27). Catalysed by anthranilate synthase component I: trpE (ACN9MB_19600). Alternatively: Chorismate + L-Glutamine <=> Anthranilate + Pyruvate + L-Glutamate (R00986, EC 4.1.3.27). Catalysed by anthranilate synthase component I: trpE.
2) Anthranilate <=> N-(5-Phospho-D-ribosyl)anthranilate. Reaction R01073.
3) N-(5-Phospho-D-ribosyl)anthranilate <=> 1-(2-Carboxyphenylamino)-1-deoxy-D-ribulose 5-phosphate. Reaction R03509.
4) 1-(2-Carboxyphenylamino)-1-deoxy-D-ribulose 5-phosphate <=> Indoleglycerol phosphate. Reaction R03508.
5) Indoleglycerol phosphate <=> L-Tryptophan. L-Serine + Indoleglycerol phosphate <=> L-Tryptophan + D-Glyceraldehyde 3-phosphate + H2O (R02722, EC 4.2.1.20). Catalysed by tryptophan synthase alpha chain: trpA (ACN9MB_08240).

## Phenylalanine biosynthesis, chorismate => phenylpyruvate => phenylalanine (module M00024, complete in this genome)
1) Chorismate <=> Prephenate (R01715, EC 5.4.99.5). Catalysed by chorismate mutase / prephenate dehydratase: pheA (ACN9MB_11915).
2) Prephenate <=> Phenylpyruvate. Prephenate <=> Phenylpyruvate + H2O + CO2 (R01373, EC 4.2.1.51). Catalysed by chorismate mutase / prephenate dehydratase: pheA.
3) Phenylpyruvate <=> L-Phenylalanine. L-Phenylalanine + 2-Oxoglutarate <=> Phenylpyruvate + L-Glutamate (R00694, EC 2.6.1.9). Catalysed by histidinol-phosphate aminotransferase: hisC.

## Assimilatory sulfate reduction, sulfate => H2S (module M00176, complete in this genome)
1) Sulfate <=> Adenylyl sulfate. ATP + Sulfate <=> Diphosphate + Adenylyl sulfate (R00529, EC 2.7.7.4). Catalysed by bifunctional enzyme CysN/CysC: cysN (ACN9MB_04315); sulfate adenylyltransferase subunit 2: cysD (ACN9MB_04310).
2) Adenylyl sulfate <=> 3'-Phosphoadenylyl sulfate. ATP + Adenylyl sulfate <=> ADP + 3'-Phosphoadenylyl sulfate (R00509, EC 2.7.1.25). Catalysed by bifunctional enzyme CysN/CysC: cysN.
3) 3'-Phosphoadenylyl sulfate <=> Sulfite. Reaction R02021.
4) Sulfite <=> Hydrogen sulfide. Hydrogen sulfide + 3 NADP+ + 3 H2O <=> Sulfite + 3 NADPH + 3 H+ (R00858, EC 1.8.1.2). Catalysed by sulfite reductase (NADPH) hemoprotein beta-component: cysI (ACN9MB_08045).

## Galactonate degradation, De Ley-Doudoroff pathway, galactonate => glycerate-3P (module M00552, complete in this genome)
1) D-Galactonate <=> 2-Dehydro-3-deoxy-D-galactonate. D-Galactonate <=> 2-Dehydro-3-deoxy-D-galactonate + H2O (R03033, EC 4.2.1.6). Catalysed by galactonate dehydratase: dgoD (ACN9MB_20915).
2) 2-Dehydro-3-deoxy-D-galactonate <=> 2-Dehydro-3-deoxy-6-phospho-D-galactonate. ATP + 2-Dehydro-3-deoxy-D-galactonate <=> ADP + 2-Dehydro-3-deoxy-6-phospho-D-galactonate (R03387, EC 2.7.1.58). Catalysed by 2-dehydro-3-deoxygalactonokinase: ACN9MB_20905.
3) 2-Dehydro-3-deoxy-6-phospho-D-galactonate <=> D-Glyceraldehyde 3-phosphate. Reaction R01064.
4) D-Glyceraldehyde 3-phosphate <=> 3-Phospho-D-glyceroyl phosphate. Reaction R01061 (gap), as in step 6 of module M00001.
5) 3-Phospho-D-glyceroyl phosphate <=> 3-Phospho-D-glycerate. Reaction R01512.

## Leucine biosynthesis, 2-oxoisovalerate => 2-oxoisocaproate (module M00432, complete in this genome)
1) 3-Methyl-2-oxobutanoic acid + Acetyl-CoA <=> alpha-Isopropylmalate. Reaction R01213.
2) alpha-Isopropylmalate => (2R,3S)-3-Isopropylmalate. alpha-Isopropylmalate <=> 2-Isopropylmaleate + H2O (R03968, EC 4.2.1.33). Catalysed by 3-isopropylmalate/(R)-2-methylmalate dehydratase large subunit: leuC (ACN9MB_00795); 3-isopropylmalate/(R)-2-methylmalate dehydratase small subunit: leuD (ACN9MB_00790). Then: (2R,3S)-3-Isopropylmalate <=> 2-Isopropylmaleate + H2O (R04001, EC 4.2.1.33). Catalysed by 3-isopropylmalate/(R)-2-methylmalate dehydratase large subunit: leuC; 3-isopropylmalate/(R)-2-methylmalate dehydratase small subunit: leuD.
3) (2R,3S)-3-Isopropylmalate <=> 4-Methyl-2-oxopentanoate. (2R,3S)-3-Isopropylmalate + NAD+ <=> (2S)-2-Isopropyl-3-oxosuccinate + NADH + H+ (R04426, EC 1.1.1.85). Catalysed by 3-isopropylmalate dehydrogenase: leuB (ACN9MB_00785). Then: 4-Methyl-2-oxopentanoate + CO2 <=> (2S)-2-Isopropyl-3-oxosuccinate (R01652). Non-enzymatic.

## UDP-MurNAc biosynthesis, Fru-6P => UDP-MurNAc (module M00995, complete in this genome)
1) D-Fructose 6-phosphate <=> D-Glucosamine 6-phosphate. Reaction R00768.
2) D-Glucosamine 6-phosphate <=> alpha-D-Glucosamine 1-phosphate. Reaction R02060.
3) alpha-D-Glucosamine 1-phosphate <=> N-Acetyl-alpha-D-glucosamine 1-phosphate. Acetyl-CoA + alpha-D-Glucosamine 1-phosphate <=> CoA + N-Acetyl-alpha-D-glucosamine 1-phosphate (R05332, EC 2.3.1.157). Catalysed by bifunctional UDP-N-acetylglucosamine pyrophosphorylase / glucosamine-1-phosphate N-acetyltransferase: glmU (ACN9MB_21540).
4) N-Acetyl-alpha-D-glucosamine 1-phosphate <=> UDP-N-acetyl-alpha-D-glucosamine. UTP + N-Acetyl-alpha-D-glucosamine 1-phosphate <=> Diphosphate + UDP-N-acetyl-alpha-D-glucosamine (R00416, EC 2.7.7.23). Catalysed by bifunctional UDP-N-acetylglucosamine pyrophosphorylase / glucosamine-1-phosphate N-acetyltransferase: glmU.
5) UDP-N-acetyl-alpha-D-glucosamine <=> UDP-N-acetyl-3-(1-carboxyvinyl)-D-glucosamine. Phosphoenolpyruvate + UDP-N-acetyl-alpha-D-glucosamine <=> UDP-N-acetyl-3-(1-carboxyvinyl)-D-glucosamine + Orthophosphate (R00660, EC 2.5.1.7). Catalysed by UDP-N-acetylglucosamine 1-carboxyvinyltransferase: murA (ACN9MB_17515).
6) UDP-N-acetyl-3-(1-carboxyvinyl)-D-glucosamine <=> UDP-N-acetylmuramate. Reaction R03191 or R03192.

## Adenine ribonucleotide biosynthesis, IMP => ADP,ATP (module M00049, complete in this genome)
1) IMP <=> N6-(1,2-Dicarboxyethyl)-AMP. Reaction R01135.
2) N6-(1,2-Dicarboxyethyl)-AMP <=> AMP. N6-(1,2-Dicarboxyethyl)-AMP <=> Fumarate + AMP (R01083, EC 4.3.2.2). Catalysed by adenylosuccinate lyase: purB.
3) AMP => ADP. Reaction R00127 or R00333.
4) ADP <=> ATP. ATP + NDP <=> ADP + Nucleoside triphosphate (R00331, EC 2.7.4.6). Catalysed by nucleoside-diphosphate kinase: ndk.

## Polyamine biosynthesis, arginine => ornithine => putrescine (module M00134, complete in this genome)
1) L-Arginine <=> L-Ornithine. L-Arginine + H2O <=> L-Ornithine + Urea (R00551, EC 3.5.3.1). Catalysed by arginase: rocF (ACN9MB_03910).
2) L-Ornithine <=> Putrescine. L-Ornithine <=> Putrescine + CO2 (R00670, EC 4.1.1.17). Catalysed by ornithine decarboxylase: speC (ACN9MB_20835).

## CMP-KDO biosynthesis, ribulose-5P => CMP-KDO (module M00063, complete in this genome)
1) D-Ribulose 5-phosphate <=> D-Arabinose 5-phosphate. Reaction R01530.
2) D-Arabinose 5-phosphate <=> 3-Deoxy-D-manno-octulosonate 8-phosphate. 3-Deoxy-D-manno-octulosonate 8-phosphate + Orthophosphate <=> Phosphoenolpyruvate + D-Arabinose 5-phosphate + H2O (R03254, EC 2.5.1.55). Catalysed by 2-dehydro-3-deoxyphosphooctonate aldolase (KDO 8-P synthase): kdsA (ACN9MB_08810).
3) 3-Deoxy-D-manno-octulosonate 8-phosphate <=> 3-Deoxy-D-manno-octulosonate. Reaction R03350.
4) 3-Deoxy-D-manno-octulosonate <=> CMP-3-deoxy-D-manno-octulosonate. CTP + 3-Deoxy-D-manno-octulosonate <=> Diphosphate + CMP-3-deoxy-D-manno-octulosonate (R03351, EC 2.7.7.38). Catalysed by 3-deoxy-manno-octulosonate cytidylyltransferase (CMP-KDO synthetase): kdsB (ACN9MB_11905).

## UDP-Glc biosynthesis, Glc => UDP-Glc (module M00549, complete in this genome)
1) alpha-D-Glucose <=> alpha-D-Glucose 6-phosphate. Reaction R01786 or R02189.
2) alpha-D-Glucose 6-phosphate <=> D-Glucose 1-phosphate. D-Glucose 1-phosphate <=> alpha-D-Glucose 6-phosphate (R00959, EC 5.4.2.2). Catalysed by phosphoglucomutase: pgm (ACN9MB_10130).
3) D-Glucose 1-phosphate <=> UDP-glucose. UTP + D-Glucose 1-phosphate <=> Diphosphate + UDP-glucose (R00289, EC 2.7.7.9). Catalysed by UTP--glucose-1-phosphate uridylyltransferase: galU (ACN9MB_12775).

## Phosphatidylethanolamine (PE) biosynthesis, PA => PS => PE (module M00093, complete in this genome)
1) Phosphatidate <=> CDP-diacylglycerol. Reaction R01799.
2) CDP-diacylglycerol <=> Phosphatidylserine. CDP-diacylglycerol + L-Serine <=> CMP + Phosphatidylserine (R01800, EC 2.7.8.8). Catalysed by CDP-diacylglycerol---serine O-phosphatidyltransferase: pssA (ACN9MB_21320).
3) Phosphatidylserine <=> Phosphatidylethanolamine. Phosphatidylserine <=> Phosphatidylethanolamine + CO2 (R02055, EC 4.1.1.65). Catalysed by phosphatidylserine decarboxylase: asd (ACN9MB_08175).

## dTDP-L-Rha biosynthesis, Glc-1P => dTDP-L-Rha (module M00793, complete in this genome)
1) D-Glucose 1-phosphate <=> dTDP-glucose. Reaction R02328.
2) dTDP-glucose <=> dTDP-4-oxo-6-deoxy-D-glucose. dTDP-glucose <=> dTDP-4-oxo-6-deoxy-D-glucose + H2O (R06513, EC 4.2.1.46). Catalysed by dTDP-glucose 4,6-dehydratase: rfbB (ACN9MB_04140).
3) dTDP-4-oxo-6-deoxy-D-glucose <=> dTDP-4-dehydro-beta-L-rhamnose. Reaction R06514.
4) dTDP-4-dehydro-beta-L-rhamnose <=> dTDP-L-rhamnose. dTDP-L-rhamnose + NADP+ <=> dTDP-4-dehydro-beta-L-rhamnose + NADPH + H+ (R02777, EC 1.1.1.133). Catalysed by dTDP-4-dehydrorhamnose reductase: rfbD (ACN9MB_04125).

## Proline degradation, proline => glutamate (module M00970, complete in this genome)
1) L-Proline <=> (S)-1-Pyrroline-5-carboxylate. L-Proline + Quinone <=> (S)-1-Pyrroline-5-carboxylate + Hydroquinone (R01253, EC 1.5.5.2). Catalysed by RHH-type transcriptional regulator, proline utilization regulon repressor / proline dehydrogenase / delta 1-pyrroline-5-carboxylate dehydrogenase: putA (ACN9MB_20170).
2) (S)-1-Pyrroline-5-carboxylate <=> L-Glutamate 5-semialdehyde. L-Glutamate 5-semialdehyde <=> (S)-1-Pyrroline-5-carboxylate + H2O (R03314). Non-enzymatic.
3) L-Glutamate 5-semialdehyde <=> L-Glutamate. L-Glutamate 5-semialdehyde + NADP+ + H2O <=> L-Glutamate + NADPH + H+ (R13148, EC 1.2.1.88). Catalysed by RHH-type transcriptional regulator, proline utilization regulon repressor / proline dehydrogenase / delta 1-pyrroline-5-carboxylate dehydrogenase: putA.

## Tetrahydrofolate biosynthesis, GTP => THF (module M00126, partly present)
1) GTP <=> Formamidopyrimidine nucleoside triphosphate. Reaction R00428 (folE, folE2), as in step 1 of module M00988.
2) Formamidopyrimidine nucleoside triphosphate <=> 2,5-Diaminopyrimidine nucleoside triphosphate. Reaction R05046 (folE, folE2), as in step 2 of module M00988.
3) 2,5-Diaminopyrimidine nucleoside triphosphate <=> 2,5-Diamino-6-(5'-triphosphoryl-3',4'-trihydroxy-2'-oxopentyl)-amino-4-oxopyrimidine. Reaction R05048 (folE, folE2), as in step 3 of module M00988.
4) 2,5-Diamino-6-(5'-triphosphoryl-3',4'-trihydroxy-2'-oxopentyl)-amino-4-oxopyrimidine <=> 7,8-Dihydroneopterin 3'-triphosphate. Reaction R04639 (folE, folE2), as in step 4 of module M00988.
5) 7,8-Dihydroneopterin 3'-triphosphate <=> Dihydroneopterin phosphate. Reaction R04638.
6) Dihydroneopterin phosphate <=> 7,8-Dihydroneopterin. Reaction R04621.
Alternative to steps 5-6: 7,8-Dihydroneopterin 3'-triphosphate <=> 7,8-Dihydroneopterin. 7,8-Dihydroneopterin 3'-triphosphate + 3 H2O <=> 7,8-Dihydroneopterin + 3 Orthophosphate (R04620, EC 3.1.3.1). Catalysed by alkaline phosphatase D: ACN9MB_12490.
7) 7,8-Dihydroneopterin <=> 6-(Hydroxymethyl)-7,8-dihydropterin. 7,8-Dihydroneopterin <=> Glycolaldehyde + 6-(Hydroxymethyl)-7,8-dihydropterin (R03504, EC 4.1.2.25). Catalysed by 7,8-dihydroneopterin aldolase/epimerase/oxygenase: folB (ACN9MB_20045).
8) 6-(Hydroxymethyl)-7,8-dihydropterin <=> 6-Hydroxymethyl-7,8-dihydropterin diphosphate. ATP + 6-(Hydroxymethyl)-7,8-dihydropterin <=> AMP + 6-Hydroxymethyl-7,8-dihydropterin diphosphate (R03503, EC 2.7.6.3). Catalysed by 2-amino-4-hydroxy-6-hydroxymethyldihydropteridine diphosphokinase: folK (ACN9MB_15690), folK (ACN9MB_20040).
9) From the product of step 7: 6-(Hydroxymethyl)-7,8-dihydropterin <=> Dihydropteroate. 6-(Hydroxymethyl)-7,8-dihydropterin + 4-Aminobenzoate <=> Dihydropteroate + H2O (R03066, EC 2.5.1.15). Catalysed by dihydropteroate synthase: folP (ACN9MB_12265).
10) From the product of step 8: 6-Hydroxymethyl-7,8-dihydropterin diphosphate <=> Dihydropteroate. 6-Hydroxymethyl-7,8-dihydropterin diphosphate + 4-Aminobenzoate <=> Diphosphate + Dihydropteroate (R03067, EC 2.5.1.15). Catalysed by dihydropteroate synthase: folP.
11) Dihydropteroate <=> Dihydrofolate. Reaction R02237.
12) Dihydrofolate <=> Tetrahydrofolate. Reaction R00936 or R00939.

## Reductive pentose phosphate cycle (Calvin cycle) (module M00165, partly present)
1) CO2 + D-Ribulose 1,5-bisphosphate <=> 3-Phospho-D-glycerate. Reaction R00024.
2) 3-Phospho-D-glycerate <=> 3-Phospho-D-glyceroyl phosphate. Reaction R01512.
3) 3-Phospho-D-glyceroyl phosphate <=> D-Glyceraldehyde 3-phosphate. Reaction R01061 (gap), as in step 6 of module M00001.
4) D-Glyceraldehyde 3-phosphate <=> Glycerone phosphate. Reaction R01015 (tpiA), as in step 5 of module M00001.
5) D-Glyceraldehyde 3-phosphate + Glycerone phosphate <=> D-Fructose 1,6-bisphosphate. Reaction R01068 (ACN9MB_04055), as in step 4 of module M00001.
6) D-Fructose 1,6-bisphosphate <=> D-Fructose 6-phosphate. D-Fructose 1,6-bisphosphate + H2O <=> D-Fructose 6-phosphate + Orthophosphate (R00762, EC 3.1.3.11). Catalysed by fructose-1,6-bisphosphatase I: ACN9MB_00125.
7) D-Fructose 6-phosphate + D-Glyceraldehyde 3-phosphate <=> D-Erythrose 4-phosphate + D-Xylulose 5-phosphate. Reaction R01067 (tkt), as in step 1 of module M00007.
8) D-Erythrose 4-phosphate + Glycerone phosphate <=> Sedoheptulose 1,7-bisphosphate. Sedoheptulose 1,7-bisphosphate <=> Glycerone phosphate + D-Erythrose 4-phosphate (R01829, EC 4.1.2.13). Catalysed by fructose-bisphosphate aldolase, class I: ACN9MB_04055.
9) From the product of step 7: D-Erythrose 4-phosphate + D-Fructose 6-phosphate <=> Sedoheptulose 7-phosphate + D-Glyceraldehyde 3-phosphate. Reaction R08575 (tal), as in step 2 of module M00007.
10) From the product of step 8: Sedoheptulose 1,7-bisphosphate <=> Sedoheptulose 7-phosphate. Reaction R01845.
11) Sedoheptulose 7-phosphate + D-Glyceraldehyde 3-phosphate <=> D-Ribose 5-phosphate + D-Xylulose 5-phosphate. Reaction R01641 (tkt), as in step 3 of module M00007.
12) D-Ribose 5-phosphate <=> D-Ribulose 5-phosphate. Reaction R01056 (rpiA), as in step 5 of module M00007.
13) From the product of step 11: D-Xylulose 5-phosphate <=> D-Ribulose 5-phosphate. Reaction R01529.
14) D-Ribulose 5-phosphate <=> D-Ribulose 1,5-bisphosphate. Reaction R01523.

## KDO2-lipid A biosynthesis, Raetz pathway, LpxL-LpxM type (module M00060, partly present)
1) UDP-N-acetyl-alpha-D-glucosamine <=> UDP-3-O-(3-hydroxytetradecanoyl)-N-acetylglucosamine. (3R)-3-Hydroxytetradecanoyl-[acyl-carrier protein] + UDP-N-acetyl-alpha-D-glucosamine <=> Acyl-carrier protein + UDP-3-O-(3-hydroxytetradecanoyl)-N-acetylglucosamine (R04567, EC 2.3.1.129). Catalysed by UDP-N-acetylglucosamine acyltransferase: lpxA (ACN9MB_16345).
2) UDP-3-O-(3-hydroxytetradecanoyl)-N-acetylglucosamine <=> UDP-3-O-(3-hydroxytetradecanoyl)-D-glucosamine. UDP-3-O-(3-hydroxytetradecanoyl)-N-acetylglucosamine + H2O <=> UDP-3-O-(3-hydroxytetradecanoyl)-D-glucosamine + Acetate (R04587, EC 3.5.1.108). Catalysed by UDP-3-O-[3-hydroxymyristoyl] N-acetylglucosamine deacetylase: lpxC (ACN9MB_18695).
3) UDP-3-O-(3-hydroxytetradecanoyl)-D-glucosamine <=> UDP-2,3-bis(3-hydroxytetradecanoyl)glucosamine. UDP-3-O-(3-hydroxytetradecanoyl)-D-glucosamine + (3R)-3-Hydroxytetradecanoyl-[acyl-carrier protein] <=> UDP-2,3-bis(3-hydroxytetradecanoyl)glucosamine + Acyl-carrier protein (R04550, EC 2.3.1.191). Catalysed by UDP-3-O-[3-hydroxymyristoyl] glucosamine N-acyltransferase: lpxD (ACN9MB_16335).
4) UDP-2,3-bis(3-hydroxytetradecanoyl)glucosamine <=> Lipid X. Reaction R04549.
5) UDP-2,3-bis(3-hydroxytetradecanoyl)glucosamine + Lipid X <=> Lipid A disaccharide. UDP-2,3-bis(3-hydroxytetradecanoyl)glucosamine + Lipid X <=> UDP + Lipid A disaccharide (R04606, EC 2.4.1.182). Catalysed by lipid-A-disaccharide synthase: lpxB (ACN9MB_16350).
6) Lipid A disaccharide <=> 2,3,2'3'-Tetrakis(3-hydroxytetradecanoyl)-D-glucosaminyl-1,6-beta-D-glucosamine 1,4'-bisphosphate. ATP + Lipid A disaccharide <=> ADP + 2,3,2'3'-Tetrakis(3-hydroxytetradecanoyl)-D-glucosaminyl-1,6-beta-D-glucosamine 1,4'-bisphosphate (R04657, EC 2.7.1.130). Catalysed by tetraacyldisaccharide 4'-kinase: lpxK (ACN9MB_07660).
7) 2,3,2'3'-Tetrakis(3-hydroxytetradecanoyl)-D-glucosaminyl-1,6-beta-D-glucosamine 1,4'-bisphosphate <=> 3-Deoxy-D-manno-octulosonyl-lipid IV(A). 2,3,2'3'-Tetrakis(3-hydroxytetradecanoyl)-D-glucosaminyl-1,6-beta-D-glucosamine 1,4'-bisphosphate + CMP-3-deoxy-D-manno-octulosonate <=> 3-Deoxy-D-manno-octulosonyl-lipid IV(A) + CMP (R04658, EC 2.4.99.12). Catalysed by 3-deoxy-D-manno-octulosonic-acid transferase: waaA (ACN9MB_03100).
8) 3-Deoxy-D-manno-octulosonyl-lipid IV(A) <=> KDO2-lipid IVA. 3-Deoxy-D-manno-octulosonyl-lipid IV(A) + CMP-3-deoxy-D-manno-octulosonate <=> KDO2-lipid IVA + CMP (R05074, EC 2.4.99.13). Catalysed by 3-deoxy-D-manno-octulosonic-acid transferase: waaA.
9) KDO2-lipid IVA <=> Lauroyl-KDO2-lipid IV(A). Dodecanoyl-[acyl-carrier protein] + KDO2-lipid IVA <=> Lauroyl-KDO2-lipid IV(A) + Acyl-carrier protein (R05146, EC 2.3.1.241). Catalysed by Kdo2-lipid IVA lauroyltransferase/acyltransferase: ACN9MB_21790.
10) Lauroyl-KDO2-lipid IV(A) <=> KDO2-lipid A. Reaction R05075.

## Citrate cycle (TCA cycle, Krebs cycle) (module M00009, partly present)
1) Acetyl-CoA + Oxaloacetate <=> Citrate. Reaction R00351 (prpC), as in step 1 of module M00012.
2) Citrate <=> Isocitrate. Reaction R01325 (acnB, acnA), as in step 2 of module M00012. Then: Reaction R01900 (acnB, acnA), as in step 3 of module M00012. Alternatively: Citrate <=> Isocitrate (R01324, EC 4.2.1.3). Catalysed by aconitate hydratase 2 / 2-methylisocitrate dehydratase: acnB; aconitate hydratase A / 2-methylisocitrate dehydratase: acnA.
3) Isocitrate <=> 2-Oxoglutarate. Reaction R01899 then R00268 or R00267 or R00709.
4) 2-Oxoglutarate + Enzyme N6-(lipoyl)lysine => [Dihydrolipoyllysine-residue succinyltransferase] S-succinyldihydrolipoyllysine. Reaction R00621 then R03316 or R01700.
5) [Dihydrolipoyllysine-residue succinyltransferase] S-succinyldihydrolipoyllysine => Succinyl-CoA + Enzyme N6-(dihydrolipoyl)lysine. Succinyl-CoA + Enzyme N6-(dihydrolipoyl)lysine <=> CoA + [Dihydrolipoyllysine-residue succinyltransferase] S-succinyldihydrolipoyllysine (R02570, EC 2.3.1.61). Catalysed by 2-oxoglutarate dehydrogenase E2 component (dihydrolipoamide succinyltransferase): odhB (ACN9MB_08020).
6) Enzyme N6-(dihydrolipoyl)lysine <=> Enzyme N6-(lipoyl)lysine. Reaction R07618 (lpdA), as in step 4 of module M00036.
7) Succinyl-CoA <=> Succinate. ATP + Succinate + CoA <=> ADP + Orthophosphate + Succinyl-CoA (R00405, EC 6.2.1.5). Catalysed by succinyl-CoA synthetase alpha subunit: sucD (ACN9MB_18225); succinyl-CoA synthetase beta subunit: sucC (ACN9MB_18230).
8) Succinate <=> Fumarate. Reaction R02164 (sdhA, sdhD), as in step 6 of module M00982.
9) Fumarate <=> (S)-Malate. Reaction R01082.
10) (S)-Malate <=> Oxaloacetate. Reaction R00342 (ACN9MB_14315), as in step 8 of module M00982.

## Valine/isoleucine biosynthesis, pyruvate => valine / 2-oxobutanoate => isoleucine (module M00019, partly present)
1) Pyruvate <=> (S)-2-Acetolactate. Reaction R00226.
2) (S)-2-Acetolactate <=> 3-Hydroxy-3-methyl-2-oxobutanoic acid (R05071, EC 1.1.1.86). Catalysed by ketol-acid reductoisomerase: ilvC (ACN9MB_00775).
3) 3-Hydroxy-3-methyl-2-oxobutanoic acid => (R)-2,3-Dihydroxy-3-methylbutanoate. (R)-2,3-Dihydroxy-3-methylbutanoate + NADP+ <=> 3-Hydroxy-3-methyl-2-oxobutanoic acid + NADPH + H+ (R04440, EC 1.1.1.86). Catalysed by ketol-acid reductoisomerase: ilvC.
Alternative to steps 2-3: (S)-2-Acetolactate => (R)-2,3-Dihydroxy-3-methylbutanoate. (R)-2,3-Dihydroxy-3-methylbutanoate + NADP+ <=> (S)-2-Acetolactate + NADPH + H+ (R04439, EC 1.1.1.86). Catalysed by ketol-acid reductoisomerase: ilvC.
4) (R)-2,3-Dihydroxy-3-methylbutanoate <=> 3-Methyl-2-oxobutanoic acid. (R)-2,3-Dihydroxy-3-methylbutanoate <=> 3-Methyl-2-oxobutanoic acid + H2O (R04441, EC 4.2.1.9). Catalysed by dihydroxy-acid dehydratase: ilvD (ACN9MB_00780).
5) 3-Methyl-2-oxobutanoic acid <=> L-Valine. Reaction R01214.
6) New starting compound: 2-Oxobutanoate <=> (S)-2-Aceto-2-hydroxybutanoate. Reaction R08648.
7) (S)-2-Aceto-2-hydroxybutanoate <=> (R)-3-Hydroxy-3-methyl-2-oxopentanoate (R05069, EC 1.1.1.86). Catalysed by ketol-acid reductoisomerase: ilvC.
8) (R)-3-Hydroxy-3-methyl-2-oxopentanoate => (R)-2,3-Dihydroxy-3-methylpentanoate. (R)-2,3-Dihydroxy-3-methylpentanoate + NADP+ <=> (R)-3-Hydroxy-3-methyl-2-oxopentanoate + NADPH + H+ (R05068, EC 1.1.1.86). Catalysed by ketol-acid reductoisomerase: ilvC.
9) (R)-2,3-Dihydroxy-3-methylpentanoate <=> (S)-3-Methyl-2-oxopentanoic acid. (R)-2,3-Dihydroxy-3-methylpentanoate <=> (S)-3-Methyl-2-oxopentanoic acid + H2O (R05070, EC 4.2.1.9). Catalysed by dihydroxy-acid dehydratase: ilvD.
10) (S)-3-Methyl-2-oxopentanoic acid <=> L-Isoleucine. Reaction R02199.

## Siroheme biosynthesis, glutamyl-tRNA => siroheme (module M00846, partly present)
1) L-Glutamyl-tRNA(Glu) <=> (S)-4-Amino-5-oxopentanoate. Reaction R04109 (hemA), as in step 2 of module M00121.
2) (S)-4-Amino-5-oxopentanoate <=> 5-Aminolevulinate. Reaction R02272.
3) 5-Aminolevulinate <=> Porphobilinogen. Reaction R00036 (hemB), as in step 4 of module M00121.
4) Porphobilinogen <=> Hydroxymethylbilane. Reaction R00084 (hemC), as in step 5 of module M00121.
5) Hydroxymethylbilane <=> Uroporphyrinogen III. Reaction R03165.
6) Uroporphyrinogen III <=> Precorrin 2. 2 S-Adenosyl-L-methionine + Uroporphyrinogen III <=> 2 S-Adenosyl-L-homocysteine + Precorrin 2 (R03194, EC 2.1.1.107). Catalysed by uroporphyrin-III C-methyltransferase / precorrin-2 dehydrogenase / sirohydrochlorin ferrochelatase: cysG (ACN9MB_08070).
7) Precorrin 2 <=> Sirohydrochlorin. Precorrin 2 + NAD+ <=> Sirohydrochlorin + NADH + H+ (R03947, EC 1.3.1.76). Catalysed by uroporphyrin-III C-methyltransferase / precorrin-2 dehydrogenase / sirohydrochlorin ferrochelatase: cysG.
8) Sirohydrochlorin <=> Siroheme. Siroheme + 2 H+ <=> Fe2+ + Sirohydrochlorin (R02864, EC 4.99.1.4). Catalysed by uroporphyrin-III C-methyltransferase / precorrin-2 dehydrogenase / sirohydrochlorin ferrochelatase: cysG.

## Guanine ribonucleotide biosynthesis, IMP => GDP,GTP (module M00050, partly present)
1) IMP <=> Xanthosine 5'-phosphate. Reaction R01130.
2) Xanthosine 5'-phosphate <=> GMP. ATP + Xanthosine 5'-phosphate + Ammonia <=> AMP + Diphosphate + GMP (R01230, EC 6.3.5.2). Catalysed by GMP synthase (glutamine-hydrolysing): guaA (ACN9MB_11760). Alternatively: ATP + Xanthosine 5'-phosphate + L-Glutamine + H2O <=> AMP + Diphosphate + GMP + L-Glutamate (R01231, EC 6.3.5.2). Catalysed by GMP synthase (glutamine-hydrolysing): guaA.
3) GMP <=> GDP. ATP + GMP <=> ADP + GDP (R00332, EC 2.7.4.8). Catalysed by guanylate kinase: gmk (ACN9MB_19340).
4) GDP <=> GTP. ATP + GDP <=> ADP + GTP (R00330, EC 2.7.4.6). Catalysed by nucleoside-diphosphate kinase: ndk.

## Deoxyribonucleotide biosynthesis, ADP/GDP/CDP/UDP => dATP/dGTP/dCTP/dUTP (module M00053, partly present)
1) ADP <=> dADP. Reaction R02017.
2) dADP <=> dATP. ATP + dADP <=> ADP + dATP (R01137, EC 2.7.4.6). Catalysed by nucleoside-diphosphate kinase: ndk.
3) New starting compound: GDP <=> dGDP. Reaction R02019.
4) dGDP <=> dGTP. ATP + dGDP <=> ADP + dGTP (R01857, EC 2.7.4.6). Catalysed by nucleoside-diphosphate kinase: ndk.
5) New starting compound: CDP <=> dCDP. Reaction R02024.
6) dCDP <=> dCTP. ATP + dCDP <=> ADP + dCTP (R02326, EC 2.7.4.6). Catalysed by nucleoside-diphosphate kinase: ndk.
7) New starting compound: UDP <=> dUDP. Reaction R02018.
8) dUDP <=> dUTP. Reaction R02331 (ndk), as in step 2 of module M00938.

## Pyridoxal phosphate biosynthesis, erythrose-4P => pyridoxal-P (module M00124, partly present)
1) D-Erythrose 4-phosphate <=> 4-Phospho-D-erythronate. Reaction R01825.
2) 4-Phospho-D-erythronate <=> 2-Oxo-3-hydroxy-4-phosphobutanoate. Reaction R04210.
3) 2-Oxo-3-hydroxy-4-phosphobutanoate <=> O-Phospho-4-hydroxy-L-threonine. O-Phospho-4-hydroxy-L-threonine + 2-Oxoglutarate <=> 2-Oxo-3-hydroxy-4-phosphobutanoate + L-Glutamate (R05085, EC 2.6.1.52). Catalysed by phosphoserine aminotransferase: serC (ACN9MB_11920).
4) O-Phospho-4-hydroxy-L-threonine <=> 2-Amino-3-oxo-4-phosphonooxybutyrate. O-Phospho-4-hydroxy-L-threonine + NAD+ <=> 2-Amino-3-oxo-4-phosphonooxybutyrate + NADH + H+ (R05681, EC 1.1.1.262). Catalysed by 4-hydroxythreonine-4-phosphate dehydrogenase: pdxA (ACN9MB_18660).
5) 2-Amino-3-oxo-4-phosphonooxybutyrate <=> 3-Amino-2-oxopropyl phosphate. 2-Amino-3-oxo-4-phosphonooxybutyrate <=> 3-Amino-2-oxopropyl phosphate + CO2 (R07406, EC 1.1.1.262). Catalysed by 4-hydroxythreonine-4-phosphate dehydrogenase: pdxA.
6) 3-Amino-2-oxopropyl phosphate <=> Pyridoxine phosphate. Reaction R05838.
7) Pyridoxine phosphate <=> Pyridoxal phosphate. Pyridoxine phosphate + Oxygen <=> Hydrogen peroxide + Pyridoxal phosphate (R00278, EC 1.4.3.5). Catalysed by pyridoxamine 5'-phosphate oxidase: pdxH (ACN9MB_05035).

## C1-unit interconversion, prokaryotes (module M00140, partly present)
1) Tetrahydrofolate <=> 5,10-Methylenetetrahydrofolate. 5,10-Methylenetetrahydrofolate + Glycine + H2O <=> Tetrahydrofolate + L-Serine (R00945, EC 2.1.2.1). Catalysed by glycine hydroxymethyltransferase: glyA (ACN9MB_04730).
2) 5,10-Methylenetetrahydrofolate <=> 5,10-Methenyltetrahydrofolate. 5,10-Methylenetetrahydrofolate + NADP+ <=> 5,10-Methenyltetrahydrofolate + NADPH (R01220, EC 1.5.1.5). Catalysed by methylenetetrahydrofolate dehydrogenase (NADP+) / methenyltetrahydrofolate cyclohydrolase: folD (ACN9MB_11770).
3) 5,10-Methenyltetrahydrofolate <=> 10-Formyltetrahydrofolate. 5,10-Methenyltetrahydrofolate + H2O <=> 10-Formyltetrahydrofolate + H+ (R01655, EC 3.5.4.9). Catalysed by methylenetetrahydrofolate dehydrogenase (NADP+) / methenyltetrahydrofolate cyclohydrolase: folD.
4) 10-Formyltetrahydrofolate <=> Tetrahydrofolate. Reaction R00943.

## Histidine degradation, histidine => N-formiminoglutamate => glutamate (module M00045, partly present)
1) L-Histidine <=> Urocanate. Reaction R01168.
2) Urocanate <=> 4-Imidazolone-5-propanoate. 4-Imidazolone-5-propanoate <=> Urocanate + H2O (R02914, EC 4.2.1.49). Catalysed by urocanate hydratase: hutU (ACN9MB_08400).
3) 4-Imidazolone-5-propanoate <=> N-Formimino-L-glutamate. 4-Imidazolone-5-propanoate + H2O <=> N-Formimino-L-glutamate (R02288, EC 3.5.2.7). Catalysed by imidazolonepropionase: hutI (ACN9MB_08300).
4) N-Formimino-L-glutamate <=> N-Formyl-L-glutamate. Reaction R02286.
5) N-Formyl-L-glutamate <=> L-Glutamate. N-Formyl-L-glutamate + H2O <=> Formate + L-Glutamate (R00525, EC 3.5.1.68). Catalysed by N-formylglutamate deformylase: hutG (ACN9MB_06305).

## Pantothenate biosynthesis, valine/L-aspartate => pantothenate (module M00119, partly present)
1) L-Valine <=> 3-Methyl-2-oxobutanoic acid. Reaction R01214.
2) 3-Methyl-2-oxobutanoic acid <=> 2-Dehydropantoate. 5,10-Methylenetetrahydrofolate + 3-Methyl-2-oxobutanoic acid + H2O <=> Tetrahydrofolate + 2-Dehydropantoate (R01226, EC 2.1.2.11). Catalysed by 3-methyl-2-oxobutanoate hydroxymethyltransferase: panB (ACN9MB_15685).
3) 2-Dehydropantoate <=> (R)-Pantoate. Reaction R02472.
4) New starting compound: L-Aspartate <=> beta-Alanine. L-Aspartate <=> beta-Alanine + CO2 (R00489, EC 4.1.1.11). Catalysed by aspartate 1-decarboxylase: panD (ACN9MB_15675).
5) (R)-Pantoate + beta-Alanine <=> Pantothenate. ATP + (R)-Pantoate + beta-Alanine <=> AMP + Diphosphate + Pantothenate (R02473, EC 6.3.2.1). Catalysed by pantoate--beta-alanine ligase: panC (ACN9MB_15680).

## Isoleucine biosynthesis, pyruvate => 2-oxobutanoate (module M00535, partly present)
1) Pyruvate <=> (R)-2-Methylmalate. Reaction R07399.
